One subsystem of TRUNC_070 (petemeng/metagenomics-best-practices), a genome-scale metabolic model of an organism or community that the file does not name: 5 reactions and 3 genes.

reaction | equation | compartment | EC | gene rule | PMID
acetyl-CoA:L-serine O-acetyltransferase | Acetyl-CoA + L-Serine => CoA + O-Acetyl-L-serine | cytosol | 2.3.1.30 | TRUNC_070__k141_12914_19 or TRUNC_070__k141_21507_135 | -
O3-Acetyl-L-serine acetate-lyase (adding hydrogen sulfide) | O-Acetyl-L-serine + H2S2O3 <=> H+ + Acetate + S-sulfocysteine | cytosol | 2.5.1.47 | TRUNC_070__k141_50134_80 | -
Glutathione:protein-disulfide oxidoreductase | 2 GSH + Insulin <=> Oxidized glutathione + Insulin dithiol | cytosol | 1.8.4.2 | - | -
Glutathione:protein-disulfide oxidoreductase | Oxidized glutathione + Protein dithiol <=> 2 GSH + Protein disulfide | cytosol | 1.8.4.2 | - | -
glutaredoxin reductase | 2 GSH + glutaredoxin (oxidized) <=> Oxidized glutathione + glutaredoxin (reduced) | cytosol | 1.8.4.2 | - | -

Genes: TRUNC_070__k141_12914_19, TRUNC_070__k141_21507_135, TRUNC_070__k141_50134_80

Subsystem: L-cysteine biosynthesis VII (from S-sulfo-L-cysteine)